L-cysteine degradation II in an organism or community that the file does not name
Subsystem of PJ (cumbof/muODE), a genome-scale metabolic model of an organism or community that the file does not name. It holds 7 reactions and 5 genes.

1. L-cystathionine cysteine-lyase (deaminating; 2-oxobutanoate-forming), EC 4.4.1.1, 4.4.1.28
   H2O + Cystathionine => NH3 + 2-Oxobutyrate + L-Cysteine  (cytosol)
   Genes: CP102285_1_1007 or CP102285_1_1215 or CP102285_1_2562 or CP102285_1_3331 or CP102285_1_3826

2. L-Cysteine hydrogen-sulfide-lyase (deaminating; pyruvate-forming), EC 4.4.1.13
   H2O + L-Cysteine => H+ + Pyruvate + NH3 + H2S  (cytosol)
   Genes: CP102285_1_1007 or CP102285_1_1215 or CP102285_1_2562 or CP102285_1_3331 or CP102285_1_3826
   KEGG R00782; MetaNetX MNXR96994

3. L-Cystine L-Cysteine-lyase (deaminating), EC 4.4.1.13
   H2O + L-Cystine <=> Pyruvate + NH3 + Thiocysteine  (cytosol)
   Genes: CP102285_1_1007 or CP102285_1_1215 or CP102285_1_2562 or CP102285_1_3331 or CP102285_1_3826
   KEGG R02408; MetaNetX MNXR96943

4. Selenomethionine methanethiol-lyase (deaminating), EC 4.4.1.1, 4.4.1.28
   H2O + Selenomethionine <=> NH3 + 2-Oxobutyrate + Methaneselenol  (cytosol)
   Genes: CP102285_1_1007 or CP102285_1_1215 or CP102285_1_2562 or CP102285_1_3331 or CP102285_1_3826
   KEGG R04770; MetaNetX MNXR109104

5. Selenocystathionine Lysteine-lyase (deaminating), EC 4.4.1.1, 4.4.1.28
   H2O + Selenocystathionine <=> NH3 + 2-Oxobutyrate + Selenocysteine  (cytosol)
   Genes: CP102285_1_1007 or CP102285_1_1215 or CP102285_1_2562 or CP102285_1_3331 or CP102285_1_3826
   KEGG R04930; MetaNetX MNXR104315

6. 2-Aminobut-2-enoate aminohydrolase (spontaneous), EC 4.4.1.1, 4.4.1.28
   H2O + 2-Aminobut-2-enoate => NH3 + 2-Oxobutyrate  (cytosol)
   Genes: CP102285_1_1007 or CP102285_1_1215 or CP102285_1_2562 or CP102285_1_3331 or CP102285_1_3826
   KEGG R08637; MetaNetX MNXR112157

7. 2-iminopropanoate deaminase, EC 3.5.99.10
   H2O + 2-iminiopropanoate => Pyruvate + NH3  (cytosol)

Genes: CP102285_1_1007, CP102285_1_1215, CP102285_1_2562, CP102285_1_3331, CP102285_1_3826